One subsystem of Leptolyngbya_sp.O-77 (paromita98/RECONSTRUCTION-OF-GENOME-SCALE-METABOLIC-MODEL), a genome-scale metabolic model of an organism or community that the file does not name: 7 reactions and 4 genes.

1. L-Glutamate 5-semialdehyde:NAD+ oxidoreductase, EC 1.2.1.88, 1.5.1.12
   H2O + NAD + L-Glutamate5-semialdehyde -> 2 H+ + L-Glutamate + NADH  (cytosol)
   Genes: NZ_AP017367_1_1610147_1608759 or NZ_AP017367_1_3377048_3378463 or NZ_AP017367_1_3406301_3404772 or NZ_AP017367_1_834856_833459
   KEGG R00245; MetaNetX MNXR103352

2. L-glutamate 5-semialdehyde dehydratase (spontaneous)
   L-Glutamate5-semialdehyde -> H2O + H+ + 1-Pyrroline-5-carboxylate  (cytosol)
   KEGG R03314; MetaNetX MNXR99897

3. (S)-1-pyrroline-5-carboxylate:NAD+ oxidoreductase, EC 1.2.1.88, 1.5.1.12
   2 H2O + NAD + 1-Pyrroline-5-carboxylate -> H+ + L-Glutamate + NADH  (cytosol)
   Genes: NZ_AP017367_1_1610147_1608759 or NZ_AP017367_1_3377048_3378463 or NZ_AP017367_1_3406301_3404772 or NZ_AP017367_1_834856_833459
   KEGG R00707; MetaNetX MNXR102301

4. (S)-1-pyrroline-5-carboxylate:NADP+ oxidoreductase, EC 1.2.1.88, 1.5.1.12
   2 H2O + NADP + 1-Pyrroline-5-carboxylate -> H+ + L-Glutamate + NADPH  (cytosol)
   Genes: NZ_AP017367_1_1610147_1608759 or NZ_AP017367_1_3377048_3378463 or NZ_AP017367_1_3406301_3404772 or NZ_AP017367_1_834856_833459
   KEGG R00708; MetaNetX MNXR106651

5. L-1-Pyrroline-3-hydroxy-5-carboxylate:NAD+ oxidoreductase, EC 1.2.1.88, 1.5.1.12
   2 H2O + NAD + 3-Hydroxy-L-1-pyrroline-5-carboxylate <-> H+ + NADH + 4-Hydroxy-L-glutamate  (cytosol)
   Genes: NZ_AP017367_1_1610147_1608759 or NZ_AP017367_1_3377048_3378463 or NZ_AP017367_1_3406301_3404772 or NZ_AP017367_1_834856_833459

6. L-1-Pyrroline-3-hydroxy-5-carboxylate:NADP+ oxidoreductase, EC 1.2.1.88, 1.5.1.12
   2 H2O + NADP + 3-Hydroxy-L-1-pyrroline-5-carboxylate <-> H+ + NADPH + 4-Hydroxy-L-glutamate  (cytosol)
   Genes: NZ_AP017367_1_1610147_1608759 or NZ_AP017367_1_3377048_3378463 or NZ_AP017367_1_3406301_3404772 or NZ_AP017367_1_834856_833459

7. L-erythro-4-Hydroxyglutamate:NAD+ oxidoreductase, EC 1.2.1.88, 1.5.1.12
   2 H+ + NADH + 4-Hydroxy-L-glutamate <-> H2O + NAD + L-4-Hydroxyglutamatesemialdehyde  (cytosol)
   Genes: NZ_AP017367_1_1610147_1608759 or NZ_AP017367_1_3377048_3378463 or NZ_AP017367_1_3406301_3404772 or NZ_AP017367_1_834856_833459

Genes: NZ_AP017367_1_1610147_1608759, NZ_AP017367_1_3377048_3378463, NZ_AP017367_1_3406301_3404772, NZ_AP017367_1_834856_833459

Subsystem: ethylene biosynthesis II (microbes)